Indole alkaloid biosynthesis in Felis catus
Subsystem of Path2Models BMID000000142153, a genome-scale metabolic model of Felis catus. It holds 1 reaction and 1 gene.
The model assigns no subsystems; reactions are grouped by the KEGG pathway of their KEGG reaction, so a group may be only a fragment of its pathway. Arrows are two-way because the pipeline did not curate directions.

reaction | equation | compartment | EC | gene rule | PMID
MNXR3344_i: L-Tryptophan decarboxy-lyase | H(+) + L-tryptophan zwitterion ⇌ CO(2) + tryptaminium | intracellular | 4.1.1.28 | DDC | -